# Metabolic pathways - Halogeometricum borinquense (part 6 of 6)
KEGG pathway hbo01100
Organism: Halogeometricum borinquense (Prokaryotes > Archaea > Methanobacteriota > Halogeometricum)
Projected from a reference pathway through KEGG orthologs, so not all of it need apply to this organism.

## Further reactions
Indole-3-acetaldehyde <=> Indole-3-acetate. Indole-3-acetaldehyde + NAD+ + H2O <=> Indole-3-acetate + NADH + H+ (R02678, EC 1.2.1.3). Catalysed by aldehyde dehydrogenase (NAD+): Hbor_20540, Hbor_35500, Hbor_36330, Hbor_38310.
Phenylacetyl-CoA <=> Phenylacetic acid. Phenylacetyl-CoA + H2O <=> Phenylacetic acid + CoA (R09840, EC 3.1.2.-). Catalysed by acyl-CoA thioesterase: Hbor_36410.
L-Formylkynurenine <=> Formylanthranilate. L-Formylkynurenine + H2O <=> Formylanthranilate + L-Alanine (R03936, EC 3.7.1.3). Catalysed by kynureninase: Hbor_09110.
Anthranilate <=> L-Kynurenine. L-Kynurenine + H2O <=> Anthranilate + L-Alanine (R00987, EC 3.7.1.3). Catalysed by kynureninase: Hbor_09110.
3-Hydroxyanthranilate <=> Cinnavalininate. 2 3-Hydroxyanthranilate + 4 Oxygen <=> Cinnavalininate + 2 Superoxide + 2 Hydrogen peroxide + 2 H+ (R02670, EC 1.11.1.21). Catalysed by catalase-peroxidase: Hbor_03690.
Nicotinate D-ribonucleotide <=> Nicotinate. Nicotinate D-ribonucleotide + Diphosphate + ADP + Orthophosphate <=> Nicotinate + 5-Phospho-alpha-D-ribose 1-diphosphate + ATP + H2O + H+ (R01724, EC 6.3.4.21). Catalysed by nicotinate phosphoribosyltransferase: Hbor_04040, Hbor_39320.
Nicotinate D-ribonucleotide <=> Nicotinate D-ribonucleoside. Nicotinate D-ribonucleotide + H2O <=> Nicotinate D-ribonucleoside + Orthophosphate (R03346, EC 3.1.3.5). Catalysed by 5'-nucleotidase: Hbor_11400; 5'/3'-nucleotidase: Hbor_00500, 5'-nucleotidase.
NAD+ <=> NADP+. ATP + NAD+ <=> ADP + NADP+ (R00104, EC 2.7.1.23). Catalysed by NAD+ kinase: Hbor_07910, Hbor_23810.
NAD+ <=> Nicotinamide. NAD+ + Histone N6-acetyl-L-lysine + H2O <=> Nicotinamide + Histone-L-lysine + O-Acetyl-ADP-ribose + H+ (R10633, EC 2.3.1.286). Catalysed by NAD-dependent protein deacetylase/lipoamidase: Hbor_06320.
NAD+ <=> Nicotinamide. NAD+ + Protein N6-acetyl-L-lysine + H2O <=> Nicotinamide + Protein lysine + O-Acetyl-ADP-ribose + H+ (R10634, EC 2.3.1.286). Catalysed by NAD-dependent protein deacetylase/lipoamidase: Hbor_06320.
dGDP <=> dGTP. dGTP + Pyruvate <=> dGDP + Phosphoenolpyruvate (R01858, EC 2.7.1.40). Catalysed by pyruvate kinase: Hbor_24110.
dCDP <=> dCMP. ATP + dCMP <=> ADP + dCDP (R01665, EC 2.7.4.25). Catalysed by CMP/dCMP kinase: Hbor_08820, Hbor_09220.
1,4-beta-D-Mannan <=> D-Mannose. 1,4-beta-D-Mannan + (n-1) H2O <=> n D-Mannose (R01332, EC 3.2.1.78). Catalysed by mannan endo-1,4-beta-mannosidase: Hbor_02670.
L-Alanine <=> Pyruvate. L-Alanine + NAD+ + H2O <=> Pyruvate + Ammonia + NADH + H+ (R00396, EC 1.4.1.1). Catalysed by alanine dehydrogenase: Hbor_03070, Hbor_27410.
Formate <=> CO2. Formate + NAD+ <=> H+ + CO2 + NADH (R00519, EC 1.17.1.9). Catalysed by formate dehydrogenase major subunit: Hbor_32670.
Indole <=> L-Tryptophan. L-Tryptophan + H2O <=> Indole + Pyruvate + Ammonia (R00673, EC 4.1.99.1). Catalysed by tryptophanase: Hbor_02170.
Indole <=> L-Tryptophan. L-Serine + Indole <=> L-Tryptophan + H2O (R00674, EC 4.2.1.20). Catalysed by tryptophan synthase alpha chain: Hbor_24280; tryptophan synthase beta chain: Hbor_24290.
D-Glucono-1,5-lactone <=> D-Glucose. D-Glucose + Quinone <=> D-Glucono-1,5-lactone + Hydroquinone (R00305, EC 1.1.5.9). Catalysed by glucose dehydrogenase: Hbor_19320.
O-Phospho-L-serine <=> L-Cysteine. O-Phospho-L-serine + Hydrogen sulfide <=> L-Cysteine + Orthophosphate (R07274, EC 2.5.1.47). Catalysed by cysteine synthase: Hbor_15620.
Thiamine <=> 5-(2-Hydroxyethyl)-4-methylthiazole + 4-Amino-5-hydroxymethyl-2-methylpyrimidine. Thiamine + H2O <=> 4-Amino-5-hydroxymethyl-2-methylpyrimidine + 5-(2-Hydroxyethyl)-4-methylthiazole + H+ (R02133, EC 3.5.99.2). Catalysed by thiaminase (transcriptional activator TenA): Hbor_30560, Hbor_30570.
4-Amino-5-aminomethyl-2-methylpyrimidine <=> 4-Amino-5-hydroxymethyl-2-methylpyrimidine. 4-Amino-5-aminomethyl-2-methylpyrimidine + H2O <=> 4-Amino-5-hydroxymethyl-2-methylpyrimidine + Ammonia (R09993, EC 3.5.99.2). Catalysed by thiaminase (transcriptional activator TenA): Hbor_30560, Hbor_30570.
Thymidine <=> dTMP. ATP + Thymidine <=> ADP + dTMP (R01567, EC 2.7.1.21). Catalysed by thymidine kinase: Hbor_14050.
dTMP <=> Thymine. dTMP + H2O <=> Thymine + 2-Deoxy-D-ribose 1-phosphate (R12956, EC 3.2.2.10). Catalysed by pyrimidine/purine-5'-nucleotide nucleosidase: Hbor_15910.
Thymidine <=> dTMP. dTMP + H2O <=> Thymidine + Orthophosphate (R01569, EC 3.1.3.5). Catalysed by 5'-nucleotidase: Hbor_11400; 5'/3'-nucleotidase: Hbor_00500, 5'-nucleotidase.
7,8-Diaminononanoate <=> 8-Amino-7-(carboxyamino)nonanoate. 7,8-Diaminononanoate + CO2 <=> 8-Amino-7-(carboxyamino)nonanoate (R12933, EC 6.3.3.3). Catalysed by dethiobiotin synthetase: Hbor_32780.
3-Oxopimeloyl-CoA <=> Glutaryl-CoA. 3-Oxopimeloyl-CoA + CoA <=> Glutaryl-CoA + Acetyl-CoA (R05586, EC 2.3.1.16). Catalysed by acetyl-CoA acyltransferase: Hbor_05140.
Biotin <=> Biotinyl-5'-AMP. ATP + Biotin <=> Diphosphate + Biotinyl-5'-AMP (R01074, EC 6.3.4.15). Catalysed by BirA family transcriptional regulator, biotin operon repressor / biotin---[acetyl-CoA-carboxylase] ligase: Hbor_11180, Hbor_21930.
Biotinyl-5'-AMP <=> Holo-[carboxylase]. Biotinyl-5'-AMP + Apo-[carboxylase] <=> AMP + Holo-[carboxylase] (R05145, EC 6.3.4.15). Catalysed by BirA family transcriptional regulator, biotin operon repressor / biotin---[acetyl-CoA-carboxylase] ligase: Hbor_11180, Hbor_21930.
HCO3- <=> CO2. HCO3- + H+ <=> CO2 + H2O (R10092, EC 4.2.1.1). Catalysed by carbonic anhydrase: Hbor_21820.
Starch <=> alpha-D-Glucose. Starch + H2O <=> D-Glucose + Starch (R01790, EC 3.2.1.3). Catalysed by glucoamylase: Hbor_26450.
Maltose <=> D-Glucose. Amylose + n D-Glucose <=> n Maltose (R05196, EC 2.4.1.25). Catalysed by 4-alpha-glucanotransferase: Hbor_15290.
S-Adenosyl-L-homocysteine <=> S-Inosyl-L-homocysteine. S-Adenosyl-L-homocysteine + H2O <=> S-Inosyl-L-homocysteine + Ammonia (R00193, EC 3.5.4.28). Catalysed by 5-methylthioadenosine/S-adenosylhomocysteine deaminase: Hbor_00120, Hbor_10880.
4a-Hydroxytetrahydrobiopterin <=> Dihydrobiopterin. 4a-Hydroxytetrahydrobiopterin <=> Dihydrobiopterin + H2O (R04734, EC 4.2.1.96). Catalysed by 4a-hydroxytetrahydrobiopterin dehydratase: Hbor_07250, Hbor_30500.
Tetrahydrobiopterin <=> 7,8-Dihydrobiopterin. Tetrahydrobiopterin + NADP+ <=> 7,8-Dihydrobiopterin + NADPH + H+ (R11765, EC 1.5.1.3). Catalysed by dihydrofolate reductase: Hbor_14470.
Naringenin <=> Naringenin 7-O-beta-D-glucoside. Naringenin 7-O-beta-D-glucoside + H2O <=> Naringenin + beta-D-Glucose (R13081, EC 3.2.1.21). Catalysed by beta-glucosidase: Hbor_33610.
L-2,4-Diaminobutanoate <=> 1,3-Diaminopropane. L-2,4-Diaminobutanoate <=> 1,3-Diaminopropane + CO2 (R07650, EC 4.1.1.86). Catalysed by L-2,4-diaminobutyrate decarboxylase: Hbor_38400.
(S)-4-Hydroxymandelonitrile <=> Dhurrin. Dhurrin + H2O <=> (S)-4-Hydroxymandelonitrile + beta-D-Glucose (R10035, EC 3.2.1.21). Catalysed by beta-glucosidase: Hbor_33610.
Formaldehyde <=> Formate. Formaldehyde + NAD+ + H2O <=> Formate + NADH + H+ (R00604, EC 1.2.1.46). Catalysed by glutathione-independent formaldehyde dehydrogenase: Hbor_16320.
Molybdoenzyme molybdenum cofactor <=> Guanylyl molybdenum cofactor. Molybdoenzyme molybdenum cofactor + GTP <=> Guanylyl molybdenum cofactor + Diphosphate (R11581, EC 2.7.7.77). Catalysed by molybdenum cofactor guanylyltransferase: Hbor_23020.
gamma-L-Glutamyl-L-cysteine <=> Bis-gamma-glutamylcystine. 2 gamma-L-Glutamyl-L-cysteine + NADP+ <=> Bis-gamma-glutamylcystine + NADPH + H+ (R02742, EC 1.8.1.13). Catalysed by bis-gamma-glutamylcystine reductase: Hbor_26630.
Propanoate <=> Propanoyl-CoA. ATP + Propanoate + CoA <=> ADP + Orthophosphate + Propanoyl-CoA (R00920, EC 6.2.1.13). Catalysed by acetate---CoA ligase (ADP-forming): Hbor_21270.
Propanoate <=> Propanoyl-CoA. ATP + Propanoate + CoA <=> AMP + Diphosphate + Propanoyl-CoA (R00925, EC 6.2.1.1). Catalysed by acetyl-CoA synthetase: Hbor_16380, Hbor_19950, Hbor_23260, Hbor_32150, Hbor_39550, Hbor_39570.
myo-Inositol 4-phosphate <=> myo-Inositol. myo-Inositol 4-phosphate + H2O <=> myo-Inositol + Orthophosphate (R01186, EC 3.1.3.25). Catalysed by myo-inositol-1(or 4)-monophosphatase: Hbor_13690, Hbor_18290, Hbor_21680.
4-Aminobutyraldehyde <=> 4-Aminobutanoate. 4-Aminobutyraldehyde + NADP+ + H2O <=> 4-Aminobutanoate + NADPH + H+ (R01986, EC 1.2.1.3). Catalysed by aldehyde dehydrogenase (NAD+): Hbor_20540, Hbor_35500, Hbor_36330, Hbor_38310.
4-Aminobutyraldehyde <=> 4-Aminobutanoate. 4-Aminobutyraldehyde + NAD+ + H2O <=> 4-Aminobutanoate + NADH + H+ (R02549, EC 1.2.1.3). Catalysed by aldehyde dehydrogenase (NAD+): Hbor_20540, Hbor_35500, Hbor_36330, Hbor_38310.
3,4-Dihydroxymandelaldehyde <=> 3,4-Dihydroxyphenylethyleneglycol. 3,4-Dihydroxyphenylethyleneglycol + NAD+ <=> 3,4-Dihydroxymandelaldehyde + NADH + H+ (R04880, EC 1.1.1.1). Catalysed by alcohol dehydrogenase, propanol-preferring: Hbor_35490, Hbor_37240.
Creatinine <=> Creatine. Creatinine + H2O <=> Creatine (R01884, EC 3.5.2.10). Catalysed by creatinine amidohydrolase: Hbor_19960, Hbor_25700, Hbor_27250, Hbor_37020.
N-Methylhydantoin <=> N-Carbamoylsarcosine. ATP + N-Methylhydantoin + 2 H2O <=> ADP + Orthophosphate + N-Carbamoylsarcosine (R03187, EC 3.5.2.14). Catalysed by N-methylhydantoinase A: Hbor_32430; N-methylhydantoinase B: Hbor_32420.
Parapyruvate <=> Pyruvate. Parapyruvate <=> 2 Pyruvate (R00008, EC 4.1.3.17). Catalysed by 4-hydroxy-4-methyl-2-oxoglutarate aldolase: Hbor_38420.
sn-Glycerol 3-phosphate <=> Glycerol. ATP + Glycerol <=> ADP + sn-Glycerol 3-phosphate (R00847, EC 2.7.1.30). Catalysed by glycerol kinase: Hbor_04310, Hbor_16830.
sn-Glycerol 3-phosphate <=> Glycerone phosphate. sn-Glycerol 3-phosphate + FAD <=> Glycerone phosphate + FADH2 (R00848, EC 1.1.5.3). Catalysed by glycerol-3-phosphate dehydrogenase: Hbor_16840, Hbor_16910; glycerol-3-phosphate dehydrogenase subunit B: Hbor_16900; glycerol-3-phosphate dehydrogenase subunit C: Hbor_16890.
1,2-Diacyl-3-alpha-D-glucosyl-sn-glycerol <=> alpha-Kojibiosyldiacylglycerol. UDP-glucose + 1,2-Diacyl-3-alpha-D-glucosyl-sn-glycerol <=> UDP + alpha-Kojibiosyldiacylglycerol (R05164, EC 2.4.1.208). Catalysed by 1,2-diacylglycerol-3-alpha-glucose alpha-1,2-glucosyltransferase: Hbor_29830.
Phosphatidylglycerophosphate <=> Phosphatidylglycerol. Phosphatidylglycerophosphate + H2O <=> Phosphatidylglycerol + Orthophosphate (R02029, EC 3.1.3.27). Catalysed by phosphatidylglycerophosphatase A: Hbor_31930.
D-Glucose 6-phosphate <=> D-Glucose. ATP + D-Glucose <=> ADP + D-Glucose 6-phosphate (R00299, EC 2.7.1.2). Catalysed by glucokinase: Hbor_27880.
D-Glucose 6-phosphate <=> D-Fructose 6-phosphate (R00771, EC 5.3.1.9). Catalysed by glucose-6-phosphate isomerase: Hbor_05630.
D-Glucose 6-phosphate <=> 1D-myo-Inositol 3-phosphate (R07324, EC 5.5.1.4). Catalysed by myo-inositol-1-phosphate synthase: Hbor_16590.
Glutathione <=> Cys-Gly. Glutathione + H2O <=> Cys-Gly + L-Glutamate (R00494, EC 3.4.19.13). Catalysed by gamma-glutamyltranspeptidase / glutathione hydrolase: Hbor_05840.
Glutathione <=> (5-L-Glutamyl)-L-amino acid. Glutathione + L-Amino acid <=> Cys-Gly + (5-L-Glutamyl)-L-amino acid (R01262, EC 2.3.2.2). Catalysed by gamma-glutamyltranspeptidase / glutathione hydrolase: Hbor_05840.
R-S-Glutathione <=> R-S-Cysteinylglycine. R-S-Glutathione + H2O <=> R-S-Cysteinylglycine + L-Glutamate (R03916, EC 2.3.2.2). Catalysed by gamma-glutamyltranspeptidase / glutathione hydrolase: Hbor_05840.
4-Carboxy-4-hydroxy-2-oxoadipate <=> Oxaloacetate. 4-Carboxy-4-hydroxy-2-oxoadipate <=> Oxaloacetate + Pyruvate (R00350, EC 4.1.3.17). Catalysed by 4-hydroxy-4-methyl-2-oxoglutarate aldolase: Hbor_38420.
4-Hydroxy-2-oxoglutarate <=> Glyoxylate. 4-Hydroxy-2-oxoglutarate <=> Pyruvate + Glyoxylate (R00470, EC 4.1.3.42). Catalysed by 2-dehydro-3-deoxyphosphogluconate aldolase / (4S)-4-hydroxy-2-oxoglutarate aldolase: Hbor_21830.
L-Asparagine <=> L-Aspartate. L-Asparagine + H2O <=> L-Aspartate + Ammonia (R00485, EC 3.5.1.1). Catalysed by L-asparaginase: Hbor_08830; L-asparaginase / beta-aspartyl-peptidase: Hbor_09920.
L-Asparagine <=> L-Aspartate. ATP + L-Aspartate + L-Glutamine + H2O <=> AMP + Diphosphate + L-Asparagine + L-Glutamate (R00578, EC 6.3.5.4). Catalysed by asparagine synthase (glutamine-hydrolysing): Hbor_22320.
ITP <=> IDP. ITP + H2O <=> IDP + Orthophosphate (R00719, EC 3.6.1.73). Catalysed by inosine/xanthosine triphosphatase: Hbor_24200.
ITP <=> IMP. ITP + H2O <=> IMP + Diphosphate (R00720, EC 3.6.1.66). Catalysed by XTP/dITP diphosphohydrolase: Hbor_04980.
ITP <=> IDP. ATP + IDP <=> ADP + ITP (R00722, EC 2.7.4.6). Catalysed by nucleoside-diphosphate kinase: Hbor_12090.
Ethanol <=> Acetaldehyde. Ethanol + NAD+ <=> Acetaldehyde + NADH + H+ (R00754, EC 1.1.1.1). Catalysed by alcohol dehydrogenase, propanol-preferring: Hbor_35490, Hbor_37240.
D-Ribose <=> D-Ribose 5-phosphate. ATP + D-Ribose <=> ADP + D-Ribose 5-phosphate (R01051, EC 2.7.1.15). Catalysed by ribokinase: Hbor_34590.
ADP-ribose <=> D-Ribose 5-phosphate. ADP-ribose + H2O <=> AMP + D-Ribose 5-phosphate (R01054, EC 3.6.1.13, 3.6.1.-). Catalysed by ADP-ribose diphosphatase: Hbor_05430, Hbor_05970.
O-Acetyl-L-homoserine <=> L-Homocysteine. O-Acetyl-L-homoserine + Hydrogen sulfide <=> L-Homocysteine + Acetate (R01287, EC 2.5.1.49). Catalysed by O-acetylhomoserine (thiol)-lyase: Hbor_02440, Hbor_02470.
D-Xylose <=> D-Xylonolactone. D-Xylose + NAD+ <=> D-Xylonolactone + NADH + H+ (R01429, EC 1.1.1.121, 1.1.1.175). Catalysed by D-xylose 1-dehydrogenase (NADP+, D-xylono-1,5-lactone-forming): Hbor_35120.
D-Xylose <=> D-Xylonolactone. D-Xylose + NADP+ <=> D-Xylonolactone + NADPH + H+ (R01430, EC 1.1.1.179). Catalysed by D-xylose 1-dehydrogenase (NADP+, D-xylono-1,5-lactone-forming): Hbor_35120.
Cob(I)alamin <=> Cobamide coenzyme. ATP + Cob(I)alamin <=> Triphosphate + Cobamide coenzyme (R01492, EC 2.5.1.17). Catalysed by cob(I)alamin adenosyltransferase: Hbor_08280; cob(I)alamin adenosyltransferase: Hbor_26080.
Deoxycytidine <=> dCMP. dCMP + H2O <=> Deoxycytidine + Orthophosphate (R01664, EC 3.1.3.5). Catalysed by 5'-nucleotidase: Hbor_11400; 5'/3'-nucleotidase: Hbor_00500, 5'-nucleotidase.
Pyridoxal <=> Pyridoxine. Pyridoxine + NADP+ <=> Pyridoxal + NADPH + H+ (R01708, EC 1.1.1.65). Catalysed by pyridoxine 4-dehydrogenase: Hbor_37080.
(R)-S-Lactoylglutathione <=> (R)-Lactate. (R)-S-Lactoylglutathione + H2O <=> Glutathione + (R)-Lactate (R01736, EC 3.1.2.6). Catalysed by hydroxyacylglutathione hydrolase: Hbor_14430.
O-Acetyl-L-homoserine <=> L-Homoserine. Acetyl-CoA + L-Homoserine <=> CoA + O-Acetyl-L-homoserine (R01776, EC 2.3.1.31). Catalysed by homoserine O-acetyltransferase/O-succinyltransferase: Hbor_02450.
O-Acetyl-L-homoserine <=> L-Homocysteine. O-Acetyl-L-homoserine + Thiosulfate + Thioredoxin + H+ <=> L-Homocysteine + Sulfite + Thioredoxin disulfide + Acetate (R02026). Catalysed by O-acetylhomoserine (thiol)-lyase: Hbor_02440, Hbor_02470.
Imidazole-4-acetaldehyde <=> Imidazole-4-acetate. Imidazole-4-acetaldehyde + NAD+ + H2O <=> Imidazole-4-acetate + NADH + H+ (R04065, EC 1.2.1.3). Catalysed by aldehyde dehydrogenase (NAD+): Hbor_20540, Hbor_35500, Hbor_36330, Hbor_38310.
Nicotinamide-beta-riboside <=> Nicotinamide D-ribonucleotide. Nicotinamide D-ribonucleotide + H2O <=> Nicotinamide-beta-riboside + Orthophosphate (R02323, EC 3.1.3.5). Catalysed by 5'-nucleotidase: Hbor_11400; 5'/3'-nucleotidase: Hbor_00500, 5'-nucleotidase.
Nicotinamide D-ribonucleotide <=> NAD+. ATP + Nicotinamide D-ribonucleotide <=> Diphosphate + NAD+ (R00137, EC 2.7.7.1). Catalysed by nicotinamide-nucleotide adenylyltransferase: Hbor_24340.
Nicotinamide D-ribonucleotide <=> Nicotinate D-ribonucleotide. Nicotinamide D-ribonucleotide + H2O <=> Nicotinate D-ribonucleotide + Ammonia (R02322, EC 3.5.1.42). Catalysed by nicotinamide-nucleotide amidase: Hbor_24930.
Deoxycytidine <=> Deoxyuridine. Deoxycytidine + H2O <=> Deoxyuridine + Ammonia (R02485, EC 3.5.4.5). Catalysed by cytidine deaminase: Hbor_16430.
Deoxyuridine <=> dUMP. ATP + Deoxyuridine <=> ADP + dUMP (R02099, EC 2.7.1.21). Catalysed by thymidine kinase: Hbor_14050.
Deoxyuridine <=> dUMP. dUMP + H2O <=> Deoxyuridine + Orthophosphate (R02102, EC 3.1.3.5). Catalysed by 5'-nucleotidase: Hbor_11400; 5'/3'-nucleotidase: Hbor_00500, 5'-nucleotidase.
Deoxyuridine <=> Uracil. Deoxyuridine + Orthophosphate <=> Uracil + 2-Deoxy-D-ribose 1-phosphate (R02484, EC 2.4.2.3). Catalysed by uridine phosphorylase: Hbor_16440.
(R)-S-Lactoylglutathione <=> Methylglyoxal. (R)-S-Lactoylglutathione <=> Glutathione + Methylglyoxal (R02530, EC 4.4.1.5). Catalysed by lactoylglutathione lyase: Hbor_23110, Hbor_30520.
beta-D-Fructose 6-phosphate <=> alpha-D-Glucose 6-phosphate. alpha-D-Glucose 6-phosphate <=> beta-D-Fructose 6-phosphate (R02740, EC 5.3.1.9). Catalysed by glucose-6-phosphate isomerase: Hbor_05630.
2-Deoxy-D-ribose 1-phosphate <=> 2-Deoxy-D-ribose 5-phosphate (R02749, EC 5.4.2.7). Catalysed by phosphopentomutase: Hbor_18320.
2-Deoxy-D-ribose 5-phosphate <=> D-Glyceraldehyde 3-phosphate. 2-Deoxy-D-ribose 5-phosphate <=> D-Glyceraldehyde 3-phosphate + Acetaldehyde (R01066, EC 4.1.2.4). Catalysed by deoxyribose-phosphate aldolase: Hbor_09700.
2-Deoxy-D-ribose 5-phosphate <=> Deoxyribose. 2-Deoxy-D-ribose 5-phosphate + ADP <=> Deoxyribose + ATP (R02750, EC 2.7.1.15). Catalysed by ribokinase: Hbor_34590.
3-Oxoacyl-[acyl-carrier protein] <=> (3R)-3-Hydroxyacyl-[acyl-carrier protein]. (3R)-3-Hydroxyacyl-[acyl-carrier protein] + NADP+ <=> 3-Oxoacyl-[acyl-carrier protein] + NADPH + H+ (R02767, EC 1.1.1.100). Catalysed by 3-oxoacyl-[acyl-carrier protein] reductase: Hbor_10480, Hbor_22400, Hbor_27900, Hbor_30020, Hbor_34640, Hbor_37300.
XTP <=> Xanthosine 5'-phosphate. XTP + H2O <=> Xanthosine 5'-phosphate + Diphosphate (R02720, EC 3.6.1.66). Catalysed by XTP/dITP diphosphohydrolase: Hbor_04980.
Reduced coenzyme F420 <=> Coenzyme F420. Coenzyme F420 + Hydrogen <=> Reduced coenzyme F420 (R03025, EC 1.12.98.1). Catalysed by coenzyme F420 hydrogenase subunit beta: Hbor_39930.
4-Trimethylammoniobutanal <=> 4-Trimethylammoniobutanoate. 4-Trimethylammoniobutanal + NAD+ + H2O <=> 4-Trimethylammoniobutanoate + NADH + H+ (R03283, EC 1.2.1.3). Catalysed by aldehyde dehydrogenase (NAD+): Hbor_20540, Hbor_35500, Hbor_36330, Hbor_38310.
3'-AMP <=> Adenosine. 3'-AMP + H2O <=> Adenosine + Orthophosphate (R01562, EC 3.1.3.6). Catalysed by 5'/3'-nucleotidase: Hbor_00500, 5'-nucleotidase.
3'-UMP <=> Uridine. 3'-UMP + H2O <=> Uridine + Orthophosphate (R01877, EC 3.1.3.6). Catalysed by 5'/3'-nucleotidase: Hbor_00500, 5'-nucleotidase.
Carbamate <=> Carbamoyl phosphate. ATP + Carbamate <=> ADP + Carbamoyl phosphate (R01395, EC 6.3.5.5). Catalysed by carbamoyl-phosphate synthase large subunit: Hbor_07880; carbamoyl-phosphate synthase small subunit: Hbor_09060.
L-Selenocysteine <=> L-Alanine + Hydrogen selenide. L-Selenocysteine + Reduced acceptor <=> Hydrogen selenide + L-Alanine + Acceptor (R03599, EC 4.4.1.16). Catalysed by cysteine desulfurase / selenocysteine lyase: Hbor_01140, Hbor_34450.
Glutaminyl-tRNA <=> L-Glutamyl-tRNA(Gln). Glutaminyl-tRNA + L-Glutamate + Orthophosphate + ADP <=> L-Glutamyl-tRNA(Gln) + L-Glutamine + ATP + H2O (R03905, EC 6.3.5.7). Catalysed by aspartyl-tRNA(Asn)/glutamyl-tRNA(Gln) amidotransferase subunit A: Hbor_22360; aspartyl-tRNA(Asn)/glutamyl-tRNA(Gln) amidotransferase subunit B: Hbor_25340; aspartyl-tRNA(Asn)/glutamyl-tRNA(Gln) amidotransferase subunit C: Hbor_22350; glutamyl-tRNA(Gln) amidotransferase subunit E: Hbor_14270; glutamyl-tRNA(Gln) amidotransferase subunit D: Hbor_09030.
3'-CMP <=> Cytidine. 3'-CMP + H2O <=> Cytidine + Orthophosphate (R02370, EC 3.1.3.6). Catalysed by 5'/3'-nucleotidase: Hbor_00500, 5'-nucleotidase.
2-Methylbut-2-enoyl-CoA <=> (S)-2-Methylbutanoyl-CoA. (S)-2-Methylbutanoyl-CoA + Acceptor <=> 2-Methylbut-2-enoyl-CoA + Reduced acceptor (R03172, EC 1.3.8.7). Catalysed by acyl-CoA dehydrogenase: Hbor_37130.
5-Hydroxyindoleacetaldehyde <=> 5-Hydroxyindoleacetate. 5-Hydroxyindoleacetaldehyde + NAD+ + H2O <=> 5-Hydroxyindoleacetate + H+ + NADH (R04903, EC 1.2.1.3). Catalysed by aldehyde dehydrogenase (NAD+): Hbor_20540, Hbor_35500, Hbor_36330, Hbor_38310.
Se-Methyl-L-selenocysteine <=> Methaneselenol. Se-Methyl-L-selenocysteine + H2O <=> Pyruvate + Ammonia + Methaneselenol (R09366, EC 4.4.1.1). Catalysed by cystathionine gamma-lyase: Hbor_03110, Hbor_12180.
Selenohomocysteine <=> L-Selenomethionine. Selenohomocysteine + 5-Methyltetrahydropteroyltri-L-glutamate <=> L-Selenomethionine + Tetrahydropteroyltri-L-glutamate (R09365, EC 2.1.1.14). Catalysed by 5-methyltetrahydropteroyltriglutamate--homocysteine methyltransferase: Hbor_12100, Hbor_12110.
L-Selenomethionine <=> Methaneselenol. L-Selenomethionine + H2O <=> Methaneselenol + Ammonia + 2-Oxobutanoate (R04770, EC 4.4.1.1). Catalysed by cystathionine gamma-lyase: Hbor_03110, Hbor_12180.
L-Selenomethionine <=> Selenomethionyl-tRNA(Met). ATP + L-Selenomethionine + tRNA(Met) <=> AMP + Diphosphate + Selenomethionyl-tRNA(Met) (R04773, EC 6.1.1.10). Catalysed by methionyl-tRNA synthetase: Hbor_24090.
Guanosine 3'-phosphate <=> Guanosine. Guanosine 3'-phosphate + H2O <=> Guanosine + Orthophosphate (R02148, EC 3.1.3.6). Catalysed by 5'/3'-nucleotidase: Hbor_00500, 5'-nucleotidase.
trans-3-Chloroacrylic acid <=> trans-3-Chloroallyl aldehyde. trans-3-Chloroallyl aldehyde + H2O <=> trans-3-Chloroacrylic acid + 2 H+ (R05237, EC 1.2.1.3). Catalysed by aldehyde dehydrogenase (NAD+): Hbor_20540, Hbor_35500, Hbor_36330, Hbor_38310.
trans-3-Chloroallyl aldehyde <=> trans-3-Chloro-2-propene-1-ol. trans-3-Chloro-2-propene-1-ol + NAD+ <=> trans-3-Chloroallyl aldehyde + NADH + H+ (R05233, EC 1.1.1.1). Catalysed by alcohol dehydrogenase, propanol-preferring: Hbor_35490, Hbor_37240.
cis-3-Chloroacrylic acid <=> cis-3-Chloroallyl aldehyde. cis-3-Chloroallyl aldehyde + H2O <=> cis-3-Chloroacrylic acid + 2 H+ (R05238, EC 1.2.1.3). Catalysed by aldehyde dehydrogenase (NAD+): Hbor_20540, Hbor_35500, Hbor_36330, Hbor_38310.
cis-3-Chloroallyl aldehyde <=> cis-3-Chloro-2-propene-1-ol. cis-3-Chloro-2-propene-1-ol + NAD+ <=> cis-3-Chloroallyl aldehyde + NADH + H+ (R05234, EC 1.1.1.1). Catalysed by alcohol dehydrogenase, propanol-preferring: Hbor_35490, Hbor_37240.
Chloroacetic acid <=> Chloroacetaldehyde. Chloroacetaldehyde + NAD+ + H2O <=> Chloroacetic acid + NADH + H+ (R05286, EC 1.2.1.3). Catalysed by aldehyde dehydrogenase (NAD+): Hbor_20540, Hbor_35500, Hbor_36330, Hbor_38310.
Cobalt-precorrin 3 <=> Cobalt-precorrin 4. Cobalt-precorrin 3 + S-Adenosyl-L-methionine <=> Cobalt-precorrin 4 + S-Adenosyl-L-homocysteine (R05809, EC 2.1.1.131). Catalysed by precorrin-3B C17-methyltransferase / cobalt-factor III methyltransferase: Hbor_03460, Hbor_03470.
L-Allothreonine <=> Glycine. L-Allothreonine <=> Glycine + Acetaldehyde (R06171, EC 4.1.2.48). Catalysed by threonine aldolase: Hbor_29460.
(R)-Lipoate <=> Lipoyl-AMP. ATP + (R)-Lipoate <=> Diphosphate + Lipoyl-AMP (R07770, EC 6.3.1.20). Catalysed by lipoate---protein ligase: Hbor_26350.
Linamarin <=> Acetone cyanohydrin. Linamarin + H2O <=> Acetone cyanohydrin + beta-D-Glucose (R10040, EC 3.2.1.21). Catalysed by beta-glucosidase: Hbor_33610.
(S)-2-Aminobutanoate <=> 2-Oxobutanoate. (S)-2-Aminobutanoate + 2-Oxoglutarate <=> 2-Oxobutanoate + L-Glutamate (R10991, EC 2.6.1.42). Catalysed by branched-chain amino acid aminotransferase: Hbor_25080, Hbor_28430.
(R)-Lipoate <=> Enzyme N6-(lipoyl)lysine. ATP + (R)-Lipoate + [Lipoyl-carrier protein]-L-lysine <=> Protein N6-(lipoyl)lysine + AMP + Diphosphate (R11143, EC 6.3.1.20). Catalysed by lipoate---protein ligase: Hbor_26350.
(R)-Lipoate <=> Lipoylprotein. ATP + (R)-Lipoate + Glycine cleavage system H <=> Lipoylprotein + AMP + Diphosphate (R12433, EC 6.3.1.20). Catalysed by lipoate---protein ligase: Hbor_26350.
Dihydrolipoate <=> Dihydrolipoyl-AMP. ATP + Dihydrolipoate <=> Dihydrolipoyl-AMP + Diphosphate (R12434). Catalysed by lipoate---protein ligase: Hbor_26350.
Daidzin <=> Daidzein. Daidzin + H2O <=> Daidzein + beta-D-Glucose (R13051, EC 3.2.1.21). Catalysed by beta-glucosidase: Hbor_33610.
Acyl-[acyl-carrier protein] + Malonyl-[acyl-carrier protein] <=> 3-Oxoacyl-[acyl-carrier protein] + CO2 + Acyl-carrier protein (R02768, EC 2.3.1.179). Catalysed by 3-oxoacyl-[acyl-carrier-protein] synthase II: Hbor_10510.

## Other genes on the map
Hbor_28620: ATP synthase, H subunit [K02107]
Hbor_28560: ATP synthase, A subunit [K02117; EC 7.1.2.2, 7.2.2.1]
Hbor_28550: ATP synthase, B subunit [K02118]
Hbor_28580: ATP synthase A1, C subunit [K02119]
Hbor_28540: H(+)-transporting ATP synthase, vacuolar type, subunit D [K02120]
Hbor_28590: archaeal/vacuolar-type H+-ATPase subunit E [K02121]
Hbor_28570: archaeal/vacuolar-type H+-ATPase subunit F [K02122]
Hbor_28610: archaeal/vacuolar-type H+-ATPase subunit I [K02123]
Hbor_28600: ATP synthase subunit C [K02124]
Hbor_18160: heme/copper-type cytochrome/quinol oxidase, subunit 1 [K02274; EC 7.1.1.9]
Hbor_23200: cytochrome c oxidase, subunit I [K02274; EC 7.1.1.9]
Hbor_30860: heme/copper-type cytochrome/quinol oxidase, subunit 1 [K02274; EC 7.1.1.9]
Hbor_15730: cytochrome c oxidase, subunit II [K02275; EC 7.1.1.9]
Hbor_21920: cytochrome c oxidase, subunit II [K02275; EC 7.1.1.9]
Hbor_30850: heme/copper-type cytochrome/quinol oxidase, subunit 2 [K02275; EC 7.1.1.9]
Hbor_21030: heme/copper-type cytochrome/quinol oxidase, subunit 3 [K02276; EC 7.1.1.9]
Hbor_15750: hypothetical protein [K02277; EC 7.1.1.9]
Hbor_10200: plastocyanin [K02638]
Hbor_19550: ferredoxin [K02639]
Hbor_16450: NADH dehydrogenase, FAD-containing subunit [K03885; EC 1.6.5.9]
Hbor_18180: NADH dehydrogenase, FAD-containing subunit [K03885; EC 1.6.5.9]
Hbor_15740: heme/copper-type cytochrome/quinol oxidase, subunit 1 [K15408; EC 7.1.1.9]
Hbor_29470: DoxX protein [K16937; EC 1.8.5.2]
Hbor_22720: glucose 1-dehydrogenase [K22969; EC 1.1.1.47]
Hbor_10580: conserved hypothetical protein TIGR00300 [K28013; EC 4.3.1.12]
Hbor_33560: N-acyl-D-glucosamine 2-epimerase [K29027; EC 5.3.1.7]

## Modules complete in this genome
Valine/isoleucine biosynthesis, pyruvate => valine / 2-oxobutanoate => isoleucine (M00019)
Cysteine biosynthesis, serine => cysteine (M00021)
Tryptophan biosynthesis, chorismate => tryptophan (M00023)
C10-C20 isoprenoid biosynthesis, bacteria (M00364)
C10-C20 isoprenoid biosynthesis, archaea (M00365)
De novo purine biosynthesis, PRPP + glutamine => IMP (M00048)
Adenine ribonucleotide biosynthesis, IMP => ADP,ATP (M00049)
De novo pyrimidine biosynthesis, glutamine (+ PRPP) => UMP (M00051)
Pyrimidine ribonucleotide biosynthesis, UMP => UDP/UTP,CDP/CTP (M00052)
Deoxyribonucleotide biosynthesis, ADP/GDP/CDP/UDP => dATP/dGTP/dCTP/dUTP (M00053)
beta-Oxidation, acyl-CoA synthesis (M00086)
C1-unit interconversion, prokaryotes (M00140)
Succinate dehydrogenase, prokaryotes (M00149)
Citrate cycle, first carbon oxidation, oxaloacetate => 2-oxoglutarate (M00010)
Citrate cycle, second carbon oxidation, 2-oxoglutarate => oxaloacetate (M00011)
Glyoxylate cycle (M00012)
Glycolysis, core module involving three-carbon compounds (M00002)
PRPP biosynthesis, ribose-5P => PRPP (M00005)
Citrate cycle (TCA cycle, Krebs cycle) (M00009)
Threonine biosynthesis, aspartate => homoserine => threonine (M00018)
F420 biosynthesis, archaea (M00378)
Propanoyl-CoA metabolism, propanoyl-CoA => succinyl-CoA (M00741)
Ornithine biosynthesis, mediated by LysW, glutamate => ornithine (M00763)
Isoleucine biosynthesis, pyruvate => 2-oxobutanoate (M00535)
Cytochrome c oxidase, prokaryotes (M00155)
Galactonate degradation, De Ley-Doudoroff pathway, galactonate => glycerate-3P (M00552)
Glycine cleavage system (M00621)
Isoleucine biosynthesis, threonine => 2-oxobutanoate => isoleucine (M00570)
V/A-type ATPase, prokaryotes (M00159)
Leucine biosynthesis, 2-oxoisovalerate => 2-oxoisocaproate (M00432)
CAM (Crassulacean acid metabolism), dark (M00168)
Pyruvate oxidation, pyruvate => acetyl-CoA (M00307)
Semi-phosphorylative Entner-Doudoroff pathway, gluconate => glycerate-3P (M00308)
C5 isoprenoid biosynthesis, mevalonate pathway, archaea (M00849)
Arginine biosynthesis, ornithine => arginine (M00844)
Heme biosynthesis, archaea, siroheme => heme (M00847)
dTDP-L-Rha biosynthesis, Glc-1P => dTDP-L-Rha (M00793)
Molybdenum cofactor biosynthesis, GTP => molybdenum cofactor (M00880)
Pyrimidine deoxyribonucleotide biosynthesis, UDP => dTTP (M00938)
Coenzyme A biosynthesis, archaea, 2-oxoisovalerate => 4-phosphopantoate => CoA (M00914)
Pentose bisphosphate pathway (nucleoside degradation), archaea, nucleoside/NMP => 3-PGA/glycerone phosphate (M00968)
UDP-GlcNAc biosynthesis, prokaryotes, Fru-6P => UDP-GlcNAc (M00909)
Pyridoxal phosphate biosynthesis, R5P + glyceraldehyde-3P + glutamine => pyridoxal-P (M00916)
Biotin biosynthesis, BioU pathway, pimeloyl-ACP/CoA => biotin (M00950)
Thiamine biosynthesis, archaea, AIR (+ NAD+) => TMP/TPP (M00896)
Thiamine salvage pathway, HMP/HET => TMP (M00899)
Bacterioruberin biosynthesis, archaea, lycopene => bacterioruberin (M01041)
UDP-ManNAcA biosynthesis, UDP-GlcNAc => UDP-ManNAcA (M01014)
Methylcitrate cycle (M00982)

## Related pathways
Glycolysis / Gluconeogenesis; Citrate cycle (TCA cycle); Pentose phosphate pathway; Pentose and glucuronate interconversions; Fructose and mannose metabolism; Galactose metabolism; Ascorbate and aldarate metabolism; Fatty acid biosynthesis; Fatty acid degradation; Steroid biosynthesis; Ubiquinone and other terpenoid-quinone biosynthesis; Oxidative phosphorylation; Arginine biosynthesis; Purine metabolism; Pyrimidine metabolism; Alanine, aspartate and glutamate metabolism; Glycine, serine and threonine metabolism; Monobactam biosynthesis; Cysteine and methionine metabolism; Valine, leucine and isoleucine degradation; Valine, leucine and isoleucine biosynthesis; Lysine biosynthesis; Lysine degradation; Arginine and proline metabolism; Histidine metabolism; Tyrosine metabolism; Phenylalanine metabolism; Benzoate degradation; Tryptophan metabolism; Phenylalanine, tyrosine and tryptophan biosynthesis; Novobiocin biosynthesis; Phenazine biosynthesis; beta-Alanine metabolism; Taurine and hypotaurine metabolism; Selenocompound metabolism; Cyanoamino acid metabolism; D-Amino acid metabolism; Glutathione metabolism; Starch and sucrose metabolism; Amino sugar and nucleotide sugar metabolism; Streptomycin biosynthesis; Polyketide sugar unit biosynthesis; Acarbose and validamycin biosynthesis; Exopolysaccharide biosynthesis; Glycerolipid metabolism; Inositol phosphate metabolism; Glycerophospholipid metabolism; alpha-Linolenic acid metabolism; Pyruvate metabolism; Chloroalkane and chloroalkene degradation; Naphthalene degradation; Glyoxylate and dicarboxylate metabolism; Propanoate metabolism; Butanoate metabolism; C5-Branched dibasic acid metabolism; One carbon pool by folate; Methane metabolism; Carbon fixation by Calvin cycle; Other carbon fixation pathways; Thiamine metabolism; Riboflavin metabolism; Vitamin B6 metabolism; Nicotinate and nicotinamide metabolism; Pantothenate and CoA biosynthesis; Biotin metabolism; Lipoic acid metabolism; Folate biosynthesis; Porphyrin metabolism; Terpenoid backbone biosynthesis; Carotenoid biosynthesis; Pinene, camphor and geraniol degradation; Sesquiterpenoid and triterpenoid biosynthesis; Nitrogen metabolism; Sulfur metabolism; Degradation of flavonoids; Biosynthesis of various plant secondary metabolites
